AGORA2 Acinetobacter baumannii AB 2009 04 01 7: Glycerophospholipid metabolism (part 1 of 2)
Organism: Acinetobacter baumannii AB 2009 04 01 7
182 reactions and 24 genes.

reaction | equation | compartment | EC | gene rule | PMID
AIHPDCOATA: 14-methyl-hexa-decanoyl-ACP[acyl-carrier-protein] transferase | 14-methyl-hexa-decanoyl-ACP + CoA <=> acyl carrier protein + fa12coa,Anteiso-C17:0 CoA Anteisoheptadecanoyl-CoA | cytosol | 2.3.1.180 | B759_RS0118245 or B759_RS0107510 | -
2MBCOATA: 2-methylbutanoyl-CoA[acyl-carrier-protein] transferase | 2-methylbutanoyl-CoA(4-) + acyl carrier protein <=> 2-methylbutanoyl-ACP,2-methylbutyryl-ACP + CoA | cytosol | 2.3.1.180 | B759_RS0118245 or B759_RS0107510 | -
AIPDCOATA: 12-methyl-tetra-decanoyl-ACP[acyl-carrier-protein] transferase | 12-methyl-tetra-decanoyl-ACP + CoA <=> acyl carrier protein + fa4coa,Anteiso-C15:0 CoA Anteisopentadecanoyl-CoA | cytosol | 2.3.1.180 | B759_RS0107510 or B759_RS0118245 | -
IBCOATA: 2-methylpropionyl-CoA[acyl-carrier-protein] transferase | acyl carrier protein + isobutyryl-CoA(4-) <=> 2-methylpropionyl-ACP,isobutyryl-ACP + CoA | cytosol | 2.3.1.180 | B759_RS0107510 or B759_RS0118245 | -
IHDCOATA: 14-methyl-pentadecanoyl-ACP[acyl-carrier-protein] transferase | 14-methyl-pentadecanoyl-ACP + CoA <=> acyl carrier protein + fa6coa,Iso-C16:0 CoA Isohexadecanoyl-CoA | cytosol | 2.3.1.180 | B759_RS0118245 or B759_RS0107510 | -
IHPDCOATA: 15-methyl-hexa-decanoyl-ACP[acyl-carrier-protein] transferase | 15-methyl-hexa-decanoyl-ACP + CoA <=> acyl carrier protein + fa11coa, Iso-C17:0 CoA Isoheptadecanoyl-CoA | cytosol | 2.3.1.180 | B759_RS0118245 or B759_RS0107510 | -
IPDCOATA: 13-methyl-tetra-decanoyl-ACP[acyl-carrier-protein] transferase | 13-methyl-tetra-decanoyl-ACP + CoA <=> acyl carrier protein + fa3coa,Iso-C15:0 CoA Isopentadecanoyl-CoA | cytosol | 2.3.1.180 | B759_RS0107510 or B759_RS0118245 | -
ITDCOATA: 12-methyl-tridecanoyl-ACP[acyl-carrier-protein] transferase | 12-methyl-tridecanoyl-ACP + CoA <=> acyl carrier protein + fa1coa,Iso-C14:0 CoA Isotetradecanoyl-CoA | cytosol | 2.3.1.180 | B759_RS0118245 or B759_RS0107510 | -
IVCOATA: 3-methylbutanoyl-CoA[acyl-carrier-protein] transferase | acyl carrier protein + Isovaleryl-CoA <=> 3-methylbutanoyl-ACP,isovaleryl-ACP + CoA | cytosol | 2.3.1.180 | B759_RS0118245 or B759_RS0107510 | -
PMTCOATA: hexadecanoyl-ACP[acyl-carrier-protein] transferase | CoA + Palmitoyl-ACP (n-C16:0ACP) <=> acyl carrier protein + Palmitoyl-CoA (n-C16:0CoA) | cytosol | 2.3.1.180 | B759_RS0107510 or B759_RS0118245 | -
STCOATA: stearyl-ACP[acyl-carrier-protein] transferase | CoA + Octadecanoyl-ACP (n-C18:0ACP) <=> acyl carrier protein + Stearoyl-CoA (n-C18:0CoA) | cytosol | 2.3.1.180 | B759_RS0107510 or B759_RS0118245 | -
TDCOATA: tetradecanoyl-ACP[acyl-carrier-protein] transferase | CoA + Myristoyl-ACP (n-C14:0ACP) <=> acyl carrier protein + Tetradecanoyl-CoA (n-C14:0CoA) | cytosol | 2.3.1.180 | B759_RS0107510 or B759_RS0118245 | -
ACOAAGPAT140: myristoyl-1-acylglycerol-3-phosphate O-acyltransferase | 1-tetradecanoyl-sn-glycerol 3-phosphate + Tetradecanoyl-CoA (n-C14:0CoA) => CoA + 1,2-ditetradecanoyl-sn-glycerol 3-phosphate | cytosol | 2.3.1.51 | B759_RS0110625 or B759_RS0112285 | -
DASYN140: CDP-diacylglycerol synthetase (n-C14:0) | CTP + H+ + 1,2-ditetradecanoyl-sn-glycerol 3-phosphate => CDP-1,2-ditetradecanoylglycerol + Diphosphate | cytosol | 2.7.7.41 | B759_RS0104185 | -
PGSA140: Phosphatidylglycerol synthase (n-C14:0) | CDP-1,2-ditetradecanoylglycerol + Glycerol 3-phosphate => CMP + H+ + Phosphatidylglycerophosphate (ditetradecanoyl, n-C14:0) | cytosol | 2.7.8.5 | B759_RS0113875 | -
PGPP140: phosphatidylglycerol phosphate phosphatase (n-C14:0) | H2O + Phosphatidylglycerophosphate (ditetradecanoyl, n-C14:0) => Phosphatidylglycerol (ditetradecanoyl, n-C14:0) + phosphate | cytosol | 3.1.3.27 | B759_RS0106570 | -
CLPNS140: myristoyl-cardiolipin synthase | 2 Phosphatidylglycerol (ditetradecanoyl, n-C14:0) <=> cardiolipin (tetratetradecanoyl, n-C14:0) + Glycerol | cytosol | 2.7.8.- | B759_RS0110630 or B759_RS0109210 | -
CLPNS160: palmitoyl-cardiolipin synthase | 2 Phosphatidylglycerol (dihexadecanoyl, n-C16:0) <=> cardiolipin (tetrahexadecanoyl, n-C16:0) + Glycerol | cytosol | 2.7.8.- | B759_RS0110630 or B759_RS0109210 | -
CLPNS180: stearoyl-cardiolipin synthase | 2 Phosphatidylglycerol (dioctadecanoyl, n-C18:0) <=> cardiolipin (tetraoctadecanoyl, n-C18:0) + Glycerol | cytosol | 2.7.8.- | B759_RS0109210 or B759_RS0110630 | -
CLPNSAI15: anteisopentadecanoyl-cardiolipin synthase | 2 Phosphatidylglycerol (12-methyl-tetradecanoyl, anteiso-C15) <=> cardiolipin (12-methyl-tetradecanoyl, anteiso-C15) + Glycerol | cytosol | 2.7.8.- | B759_RS0110630 or B759_RS0109210 | -
CLPNSAI17: anteisoheptadecanoyl-cardiolipin synthase | 2 Phosphatidylglycerol (14-methyl-hexadecanoyl, anteiso-C17) <=> cardiolipin (14-methyl-hexadecanoyl, anteiso-C17) + Glycerol | cytosol | 2.7.8.- | B759_RS0110630 or B759_RS0109210 | -
CLPNSI14: isotetradecanoyl-cardiolipin synthase | 2 Phosphatidylglycerol (12-methyltridecanoyl, iso-C14) <=> cardiolipin (12-methyl-tridecanoyl, iso-C14) + Glycerol | cytosol | 2.7.8.- | B759_RS0110630 or B759_RS0109210 | -
CLPNSI15: isopentadecanoyl-cardiolipin synthase | 2 Phosphatidylglycerol (13-methyltetradecanoyl, iso-C15) <=> cardiolipin (13-methyl-tetradecanoyl, iso-C15) + Glycerol | cytosol | 2.7.8.- | B759_RS0109210 or B759_RS0110630 | -
CLPNSI16: isohexadecanoyl-cardiolipin synthase | 2 Phosphatidylglycerol (14-methylpentadecanoyl, iso-C16) <=> cardiolipin (14-methyl-pentadecanoyl, iso-C16) + Glycerol | cytosol | 2.7.8.- | B759_RS0110630 or B759_RS0109210 | -
CLPNSI17: isoheptadecanoyl-cardiolipin synthase | 2 Phosphatidylglycerol (15-methyl-hexadecanoyl, iso-C17) <=> cardiolipin (15-methyl-hexadecanoyl, iso-C17) + Glycerol | cytosol | 2.7.8.- | B759_RS0109210 or B759_RS0110630 | -
GLYK: Glycerol Kinase | ATP + Glycerol => ADP + Glycerol 3-phosphate + H+ | cytosol | 2.7.1.30 | B759_RS0111615 | -
G3PAT120: glycerol-3-phosphate acyltransferase (C12:0) | Dodecanoyl-ACP (n-C12:0ACP) + Glycerol 3-phosphate => 1-acyl-sn-glycerol 3-phosphate(2-) + acyl carrier protein | cytosol | 2.3.1.15 | B759_RS0108295 | -
AGPAT120: 1-tetradecanoyl-sn-glycerol 3-phosphate O-acyltransferase (n-C12:0) | 1-acyl-sn-glycerol 3-phosphate(2-) + Dodecanoyl-ACP (n-C12:0ACP) => acyl carrier protein + 1,2-didodecanoyl-sn-glycerol 3-phosphate | cytosol | 2.3.1.51 | B759_RS0110625 or B759_RS0112285 | -
DASYN120: CDP-diacylglycerol synthetase (n-C12:0) | CTP + H+ + 1,2-didodecanoyl-sn-glycerol 3-phosphate => CDP-1,2-didodecanoylglycerol + Diphosphate | cytosol | 2.7.7.41 | B759_RS0104185 | -
PGSA120: Phosphatidylglycerol synthase (n-C12:0) | CDP-1,2-didodecanoylglycerol + Glycerol 3-phosphate => CMP + H+ + Phosphatidylglycerophosphate (didodecanoyl, n-C12:0) | cytosol | 2.7.8.5 | B759_RS0113875 | -
PGPP120: phosphatidylglycerol phosphate phosphatase (n-C14:0) | H2O + Phosphatidylglycerophosphate (didodecanoyl, n-C12:0) => Phosphatidylglycerol (didodecanoyl, n-C12:0) + phosphate | cytosol | 3.1.3.27 | B759_RS0106570 | -
PSSA120: Phosphatidylserine syntase (n-C12:0) | CDP-1,2-didodecanoylglycerol + L-serine => CMP + H+ + phosphatidylserine (didodecanoyl, n-C12:0) | cytosol | 2.7.8.8 | B759_RS0107910 | -
PSD120: Phosphatidylserine decarboxylase (n-C12:0) | H+ + phosphatidylserine (didodecanoyl, n-C12:0) => CO2 + phosphatidylethanolamine (didodecanoyl, n-C12:0) | cytosol | 4.1.1.65 | B759_RS0106510 | -
LPLIPAL1A120: Lysophospholipase L1 (2-acylglycerophosphotidate, n-C12:0) | 1-acyl-sn-glycerol 3-phosphate(2-) + H2O => laurate + Glycerol 3-phosphate + H+ | cytosol | 3.1.1.5 | B759_RS0104900 or B759_RS0107850 or B759_RS0105025 or B759_RS0114245 | -
G3PAT140: glycerol-3-phosphate acyltransferase (C14:0) | Glycerol 3-phosphate + Myristoyl-ACP (n-C14:0ACP) => 1-tetradecanoyl-sn-glycerol 3-phosphate + acyl carrier protein | cytosol | 2.3.1.15 | B759_RS0108295 | -
AGPAT140: 1-tetradecanoyl-sn-glycerol 3-phosphate O-acyltransferase (n-C14:0) | 1-tetradecanoyl-sn-glycerol 3-phosphate + Myristoyl-ACP (n-C14:0ACP) => acyl carrier protein + 1,2-ditetradecanoyl-sn-glycerol 3-phosphate | cytosol | 2.3.1.51 | B759_RS0110625 or B759_RS0112285 | -
LPLIPAL1A140: Lysophospholipase L1 (2-acylglycerophosphotidate, n-C14:0) | 1-tetradecanoyl-sn-glycerol 3-phosphate + H2O => Glycerol 3-phosphate + H+ + tetradecanoate (n-C14:0) | cytosol | 3.1.1.5 | B759_RS0104900 or B759_RS0107850 or B759_RS0105025 or B759_RS0114245 | -
G3PAT141: glycerol-3-phosphate acyltransferase (C14:1) | Glycerol 3-phosphate + cis-tetradec-7-enoyl-[acyl-carrier protein] (n-C14:1) => 1-tetradec-7-enoyl-sn-glycerol 3-phosphate + acyl carrier protein | cytosol | 2.3.1.15 | B759_RS0108295 | -
AGPAT141: 1-tetradec-7-enoyl-sn-glycerol 3-phosphate O-acyltransferase (n-C14:1) | 1-tetradec-7-enoyl-sn-glycerol 3-phosphate + cis-tetradec-7-enoyl-[acyl-carrier protein] (n-C14:1) => acyl carrier protein + 1,2-ditetradec-7-enoyl-sn-glycerol 3-phosphate | cytosol | 2.3.1.51 | B759_RS0110625 or B759_RS0112285 | -
DASYN141: CDP-diacylglycerol synthetase (n-C14:1) | CTP + H+ + 1,2-ditetradec-7-enoyl-sn-glycerol 3-phosphate => CDP-1,2-ditetradec-7-enoylglycerol + Diphosphate | cytosol | 2.7.7.41 | B759_RS0104185 | -
PGSA141: Phosphatidylglycerol synthase (n-C14:1) | CDP-1,2-ditetradec-7-enoylglycerol + Glycerol 3-phosphate => CMP + H+ + Phosphatidylglycerophosphate (ditetradec-7-enoyl, n-C14:1) | cytosol | 2.7.8.5 | B759_RS0113875 | -
PGPP141: phosphatidylglycerol phosphate phosphatase (n-C14:1) | H2O + Phosphatidylglycerophosphate (ditetradec-7-enoyl, n-C14:1) => Phosphatidylglycerol (ditetradec-7-enoyl, n-C14:1) + phosphate | cytosol | 3.1.3.27 | B759_RS0106570 | -
PSSA141: Phosphatidylserine syntase (n-C14:1) | CDP-1,2-ditetradec-7-enoylglycerol + L-serine => CMP + H+ + phosphatidylserine (ditetradec-7-enoyl, n-C14:1) | cytosol | 2.7.8.8 | B759_RS0107910 | -
PSD141: Phosphatidylserine decarboxylase (n-C14:1) | H+ + phosphatidylserine (ditetradec-7-enoyl, n-C14:1) => CO2 + phosphatidylethanolamine (ditetradec-7-enoyl, n-C14:1) | cytosol | 4.1.1.65 | B759_RS0106510 | -
LPLIPAL1A141: Lysophospholipase L1 (2-acylglycerophosphotidate, n-C14:1) | 1-tetradec-7-enoyl-sn-glycerol 3-phosphate + H2O => Glycerol 3-phosphate + H+ + tetradecenoate (n-C14:1) | cytosol | 3.1.1.5 | B759_RS0104900 or B759_RS0105025 or B759_RS0107850 or B759_RS0114245 | -
G3PAT160: glycerol-3-phosphate acyltransferase (C16:0) | Glycerol 3-phosphate + Palmitoyl-ACP (n-C16:0ACP) => 1-hexadecanoyl-sn-glycerol 3-phosphate + acyl carrier protein | cytosol | 2.3.1.15 | B759_RS0108295 | -
ACOAAGPAT160: palmitoyl-1-acylglycerol-3-phosphate O-acyltransferase | 1-hexadecanoyl-sn-glycerol 3-phosphate + Palmitoyl-CoA (n-C16:0CoA) => CoA + 1,2-dihexadecanoyl-sn-glycerol 3-phosphate | cytosol | 2.3.1.51 | B759_RS0110625 or B759_RS0112285 | -
DASYN160: CDP-diacylglycerol synthetase (n-C16:0) | CTP + H+ + 1,2-dihexadecanoyl-sn-glycerol 3-phosphate => CDP-1,2-dihexadecanoylglycerol + Diphosphate | cytosol | 2.7.7.41 | B759_RS0104185 | -
PGSA160: Phosphatidylglycerol synthase (n-C16:0) | CDP-1,2-dihexadecanoylglycerol + Glycerol 3-phosphate => CMP + H+ + Phosphatidylglycerophosphate (dihexadecanoyl, n-C16:0) | cytosol | 2.7.8.5 | B759_RS0113875 | -
PGPP160: phosphatidylglycerol phosphate phosphatase (n-C16:0) | H2O + Phosphatidylglycerophosphate (dihexadecanoyl, n-C16:0) => Phosphatidylglycerol (dihexadecanoyl, n-C16:0) + phosphate | cytosol | 3.1.3.27 | B759_RS0106570 | -
PSSA160: Phosphatidylserine syntase (n-C16:0) | CDP-1,2-dihexadecanoylglycerol + L-serine => CMP + H+ + phosphatidylserine (dihexadecanoyl, n-C16:0) | cytosol | 2.7.8.8 | B759_RS0107910 | -
PSD160: Phosphatidylserine decarboxylase (n-C16:0) | H+ + phosphatidylserine (dihexadecanoyl, n-C16:0) => CO2 + phosphatidylethanolamine (dihexadecanoyl, n-C16:0) | cytosol | 4.1.1.65 | B759_RS0106510 | -
AGPAT160: 1-hexadecanoyl-sn-glycerol 3-phosphate O-acyltransferase (n-C16:0) | 1-hexadecanoyl-sn-glycerol 3-phosphate + Palmitoyl-ACP (n-C16:0ACP) => acyl carrier protein + 1,2-dihexadecanoyl-sn-glycerol 3-phosphate | cytosol | 2.3.1.51 | B759_RS0110625 or B759_RS0112285 | -
LPLIPAL1A160: Lysophospholipase L1 (2-acylglycerophosphotidate, n-C16:0) | 1-hexadecanoyl-sn-glycerol 3-phosphate + H2O => Glycerol 3-phosphate + H+ + Hexadecanoate (n-C16:0) | cytosol | 3.1.1.5 | B759_RS0114245 or B759_RS0104900 or B759_RS0107850 or B759_RS0105025 | -
G3PAT161: glycerol-3-phosphate acyltransferase (C16:1) | Glycerol 3-phosphate + cis-hexadec-9-enoyl-[acyl-carrier protein] (n-C16:1) => 1-hexadec-9-enoyl-sn-glycerol 3-phosphate + acyl carrier protein | cytosol | 2.3.1.15 | B759_RS0108295 | -
AGPAT161: 1-hexadec-7-enoyl-sn-glycerol 3-phosphate O-acyltransferase (n-C16:1) | 1-hexadec-9-enoyl-sn-glycerol 3-phosphate + cis-hexadec-9-enoyl-[acyl-carrier protein] (n-C16:1) => acyl carrier protein + 1,2-dihexadec-9-enoyl-sn-glycerol 3-phosphate | cytosol | 2.3.1.51 | B759_RS0110625 or B759_RS0112285 | -
DASYN161: CDP-diacylglycerol synthetase (n-C16:1) | CTP + H+ + 1,2-dihexadec-9-enoyl-sn-glycerol 3-phosphate => CDP-1,2-dihexadec-9-enoylglycerol + Diphosphate | cytosol | 2.7.7.41 | B759_RS0104185 | -
PGSA161: Phosphatidylglycerol synthase (n-C16:1) | CDP-1,2-dihexadec-9-enoylglycerol + Glycerol 3-phosphate => CMP + H+ + Phosphatidylglycerophosphate (dihexadec-9-enoyl, n-C16:1) | cytosol | 2.7.8.5 | B759_RS0113875 | -
PGPP161: phosphatidylglycerol phosphate phosphatase (n-C16:1) | H2O + Phosphatidylglycerophosphate (dihexadec-9-enoyl, n-C16:1) => Phosphatidylglycerol (dihexadec-9-enoyl, n-C16:1) + phosphate | cytosol | 3.1.3.27 | B759_RS0106570 | -
PSSA161: Phosphatidylserine syntase (n-C16:1) | CDP-1,2-dihexadec-9-enoylglycerol + L-serine => CMP + H+ + phosphatidylserine (dihexadec-9-enoyl, n-C16:1) | cytosol | 2.7.8.8 | B759_RS0107910 | -
PSD161: Phosphatidylserine decarboxylase (n-C16:1) | H+ + phosphatidylserine (dihexadec-9-enoyl, n-C16:1) => CO2 + phosphatidylethanolamine (dihexadec-9enoyl, n-C16:1) | cytosol | 4.1.1.65 | B759_RS0106510 | -
LPLIPAL1A161: Lysophospholipase L1 (2-acylglycerophosphotidate, n-C16:1) | 1-hexadec-9-enoyl-sn-glycerol 3-phosphate + H2O => Glycerol 3-phosphate + H+ + Hexadecenoate (n-C16:1) | cytosol | 3.1.1.5 | B759_RS0105025 or B759_RS0107850 or B759_RS0104900 or B759_RS0114245 | -
G3PAT180: glycerol-3-phosphate acyltransferase (C18:0) | Glycerol 3-phosphate + Octadecanoyl-ACP (n-C18:0ACP) => 1-octadecanoyl-sn-glycerol 3-phosphate + acyl carrier protein | cytosol | 2.3.1.15 | B759_RS0108295 | -
ACOAAGPAT180: stearoyl-1-acylglycerol-3-phosphate O-acyltransferase | 1-octadecanoyl-sn-glycerol 3-phosphate + Stearoyl-CoA (n-C18:0CoA) => CoA + 1,2-dioctadecanoyl-sn-glycerol 3-phosphate | cytosol | 2.3.1.51 | B759_RS0112285 or B759_RS0110625 | -
DASYN180: CDP-diacylglycerol synthetase (n-C18:0) | CTP + H+ + 1,2-dioctadecanoyl-sn-glycerol 3-phosphate => CDP-1,2-dioctadecanoylglycerol + Diphosphate | cytosol | 2.7.7.41 | B759_RS0104185 | -
PGSA180: Phosphatidylglycerol synthase (n-C18:0) | CDP-1,2-dioctadecanoylglycerol + Glycerol 3-phosphate => CMP + H+ + Phosphatidylglycerophosphate (dioctadecanoyl, n-C18:0) | cytosol | 2.7.8.5 | B759_RS0113875 | -
PGPP180: phosphatidylglycerol phosphate phosphatase (n-C18:0) | H2O + Phosphatidylglycerophosphate (dioctadecanoyl, n-C18:0) => Phosphatidylglycerol (dioctadecanoyl, n-C18:0) + phosphate | cytosol | 3.1.3.27 | B759_RS0106570 | -
PSSA180: Phosphatidylserine syntase (n-C18:0) | CDP-1,2-dioctadecanoylglycerol + L-serine => CMP + H+ + phosphatidylserine (dioctadecanoyl, n-C18:0) | cytosol | 2.7.8.8 | B759_RS0107910 | -
PSD180: Phosphatidylserine decarboxylase (n-C18:0) | H+ + phosphatidylserine (dioctadecanoyl, n-C18:0) => CO2 + phosphatidylethanolamine (dioctadecanoyl, n-C18:0) | cytosol | 4.1.1.65 | B759_RS0106510 | -
AGPAT180: 1-octadecanoyl-sn-glycerol 3-phosphate O-acyltransferase (n-C18:0) | 1-octadecanoyl-sn-glycerol 3-phosphate + Octadecanoyl-ACP (n-C18:0ACP) => acyl carrier protein + 1,2-dioctadecanoyl-sn-glycerol 3-phosphate | cytosol | 2.3.1.51 | B759_RS0110625 or B759_RS0112285 | -
LPLIPAL1A180: Lysophospholipase L1 (2-acylglycerophosphotidate, n-C18:0) | 1-octadecanoyl-sn-glycerol 3-phosphate + H2O => Glycerol 3-phosphate + H+ + octadecanoate (n-C18:0) | cytosol | 3.1.1.5 | B759_RS0107850 or B759_RS0105025 or B759_RS0104900 or B759_RS0114245 | -
G3PAT181: glycerol-3-phosphate acyltransferase (C18:1) | Glycerol 3-phosphate + cis-octadec-11-enoyl-[acyl-carrier protein] (n-C18:1) => 1-octadec-11-enoyl-sn-glycerol 3-phosphate + acyl carrier protein | cytosol | 2.3.1.15 | B759_RS0108295 | -
AGPAT181: 1-octadec-7-enoyl-sn-glycerol 3-phosphate O-acyltransferase (n-C18:1) | 1-octadec-11-enoyl-sn-glycerol 3-phosphate + cis-octadec-11-enoyl-[acyl-carrier protein] (n-C18:1) => acyl carrier protein + 1,2-dioctadec-11-enoyl-sn-glycerol 3-phosphate | cytosol | 2.3.1.51 | B759_RS0112285 or B759_RS0110625 | -
DASYN181: CDP-diacylglycerol synthetase (n-C18:1) | CTP + H+ + 1,2-dioctadec-11-enoyl-sn-glycerol 3-phosphate => CDP-1,2-dioctadec-11-enoylglycerol + Diphosphate | cytosol | 2.7.7.41 | B759_RS0104185 | -
PGSA181: Phosphatidylglycerol synthase (n-C18:1) | CDP-1,2-dioctadec-11-enoylglycerol + Glycerol 3-phosphate => CMP + H+ + Phosphatidylglycerophosphate (dioctadec-11-enoyl, n-C18:1) | cytosol | 2.7.8.5 | B759_RS0113875 | -
PGPP181: phosphatidylglycerol phosphate phosphatase (n-C18:1) | H2O + Phosphatidylglycerophosphate (dioctadec-11-enoyl, n-C18:1) => Phosphatidylglycerol (dioctadec-11-enoyl, n-C18:1) + phosphate | cytosol | 3.1.3.27 | B759_RS0106570 | -
PSSA181: Phosphatidylserine syntase (n-C18:1) | CDP-1,2-dioctadec-11-enoylglycerol + L-serine => CMP + H+ + phosphatidylserine (dioctadec-11-enoyl, n-C18:1) | cytosol | 2.7.8.8 | B759_RS0107910 | -
PSD181: Phosphatidylserine decarboxylase (n-C18:1) | H+ + phosphatidylserine (dioctadec-11-enoyl, n-C18:1) => CO2 + phosphatidylethanolamine (dioctadec-11-enoyl, n-C18:1) | cytosol | 4.1.1.65 | B759_RS0106510 | -
LPLIPAL1A181: Lysophospholipase L1 (2-acylglycerophosphotidate, n-C18:1) | 1-octadec-11-enoyl-sn-glycerol 3-phosphate + H2O => Glycerol 3-phosphate + H+ + octadecenoate (n-C18:1) | cytosol | 3.1.1.5 | B759_RS0114245 or B759_RS0107850 or B759_RS0105025 or B759_RS0104900 | -
G3PATAI15: anteisopentadecanoyl-glycerol-3-phosphate O-acyltransferase | fa4coa,Anteiso-C15:0 CoA Anteisopentadecanoyl-CoA + Glycerol 3-phosphate + H+ => 1-anteisopentadecanoyl-sn-glycerol 3-phosphate (12-methyl-tetradecanoyl, anteiso-C15) + CoA | cytosol | 2.3.1.15 | B759_RS0108295 | -
ACOAAGPATAI15: anteisopentadecanoyl-1-acylglycerol-3-phosphate O-acyltransferase | 1-anteisopentadecanoyl-sn-glycerol 3-phosphate (12-methyl-tetradecanoyl, anteiso-C15) + fa4coa,Anteiso-C15:0 CoA Anteisopentadecanoyl-CoA => CoA + H+ + 1,2-dianteisopentadecanoyl-sn-glycerol 3-phosphate (12-methyl-tetradecanoyl, anteiso-C15) | cytosol | 2.3.1.51 | B759_RS0112285 or B759_RS0110625 | -
DASYNAI15: anteisopentadecanoyl-phosphatidate cytidylyltransferase | CTP + H+ + 1,2-dianteisopentadecanoyl-sn-glycerol 3-phosphate (12-methyl-tetradecanoyl, anteiso-C15) => CDP-1,2-dianteisopentadecanoylglycerol (12-methyl-tetradecanoyl, anteiso-C15) + Diphosphate | cytosol | 2.7.7.41 | B759_RS0104185 | -
PGSAAI15: anteisopentadecanoyl-CDPdiacylglycerolsn-glycerol-3-phosphate 3-phosphatidyltransferase | CDP-1,2-dianteisopentadecanoylglycerol (12-methyl-tetradecanoyl, anteiso-C15) + Glycerol 3-phosphate => CMP + H+ + Phosphatidylglycerophosphate (12-methyl-tetradecanoyl, anteiso-C15) | cytosol | 2.7.8.5 | B759_RS0113875 | -
PGPPAI15: anteisopentadecanoyl-Phosphatidylglycerophosphate phosphohydrolase | H2O + Phosphatidylglycerophosphate (12-methyl-tetradecanoyl, anteiso-C15) => Phosphatidylglycerol (12-methyl-tetradecanoyl, anteiso-C15) + phosphate | cytosol | 3.1.3.27 | B759_RS0106570 | -
PSSAAI15: anteisopentadecanoyl-CDPdiacylglycerol-serine O-phosphatidyltransferase | CDP-1,2-dianteisopentadecanoylglycerol (12-methyl-tetradecanoyl, anteiso-C15) + L-serine => CMP + H+ + Phosphatidylserine (12-methyl-tetradecanoyl, anteiso-C15) | cytosol | 2.7.8.8 | B759_RS0107910 | -
PSDAI15: anteisopentadecanoyl-phosphatidylserine decarboxylase | H+ + Phosphatidylserine (12-methyl-tetradecanoyl, anteiso-C15) => CO2 + Phosphatidylethanolamine (12-methyl-tetradecanoyl, anteiso-C15) | cytosol | 4.1.1.65 | B759_RS0106510 | -
G3PATAI17: anteisoheptadecanoyl-glycerol-3-phosphate O-acyltransferase | fa12coa,Anteiso-C17:0 CoA Anteisoheptadecanoyl-CoA + Glycerol 3-phosphate => 1-anteisoheptadecanoyl-sn-glycerol 3-phosphate (14-methyl-hexadecanoyl, anteiso-C17) + CoA | cytosol | 2.3.1.15 | B759_RS0108295 | -
ACOAAGPATAI17: anteisoheptadecanoyl-1-acylglycerol-3-phosphate O-acyltransferase | 1-anteisoheptadecanoyl-sn-glycerol 3-phosphate (14-methyl-hexadecanoyl, anteiso-C17) + fa12coa,Anteiso-C17:0 CoA Anteisoheptadecanoyl-CoA => CoA + 1,2-dianteisoheptadecanoyl-sn-glycerol 3-phosphate (14-methyl-hexadecanoyl, anteiso-C17) | cytosol | 2.3.1.51 | B759_RS0112285 or B759_RS0110625 | -
DASYNAI17: anteisoheptadecanoyl-phosphatidate cytidylyltransferase | CTP + H+ + 1,2-dianteisoheptadecanoyl-sn-glycerol 3-phosphate (14-methyl-hexadecanoyl, anteiso-C17) => CDP-1,2-dianteisoheptadecanoylglycerol (14-methyl-hexadecanoyl, anteiso-C17) + Diphosphate | cytosol | 2.7.7.41 | B759_RS0104185 | -
PGSAAI17: anteisoheptadecanoyl-CDPdiacylglycerolsn-glycerol-3-phosphate 3-phosphatidyltransferase | CDP-1,2-dianteisoheptadecanoylglycerol (14-methyl-hexadecanoyl, anteiso-C17) + Glycerol 3-phosphate => CMP + H+ + Phosphatidylglycerophosphate (14-methyl-hexadecanoyl, anteiso-C17) | cytosol | 2.7.8.5 | B759_RS0113875 | -
PGPPAI17: anteisoheptadecanoyl-Phosphatidylglycerophosphate phosphohydrolase | H2O + Phosphatidylglycerophosphate (14-methyl-hexadecanoyl, anteiso-C17) => Phosphatidylglycerol (14-methyl-hexadecanoyl, anteiso-C17) + phosphate | cytosol | 3.1.3.27 | B759_RS0106570 | -
PSSAAI17: anteisoheptadecanoyl-CDPdiacylglycerol-serine O-phosphatidyltransferase | CDP-1,2-dianteisoheptadecanoylglycerol (14-methyl-hexadecanoyl, anteiso-C17) + L-serine => CMP + H+ + Phosphatidylserine (14-methyl-hexadecanoyl, anteiso-C17) | cytosol | 2.7.8.8 | B759_RS0107910 | -
PSDAI17: anteisoheptadecanoyl-phosphatidylserine decarboxylase | H+ + Phosphatidylserine (14-methyl-hexadecanoyl, anteiso-C17) => CO2 + Phosphatidylethanolamine (14-methyl-hexadecanoyl, anteiso-C17) | cytosol | 4.1.1.65 | B759_RS0106510 | -
G3PATI14: isotetradecanoyl-glycerol-3-phosphate O-acyltransferase | Glycerol 3-phosphate + H+ + fa1coa,Iso-C14:0 CoA Isotetradecanoyl-CoA => 1-isotetradecanoyl-sn-glycerol 3-phosphate (12-methyl-tridecanoyl, iso-C14) + CoA | cytosol | 2.3.1.15 | B759_RS0108295 | -
ACOAAGPATI14: isotetradecanoyl-1-acylglycerol-3-phosphate O-acyltransferase | 1-isotetradecanoyl-sn-glycerol 3-phosphate (12-methyl-tridecanoyl, iso-C14) + fa1coa,Iso-C14:0 CoA Isotetradecanoyl-CoA => CoA + H+ + 1,2-diisotetradecanoyl-sn-glycerol 3-phosphate (12-methyl-tridecanoyl, iso-C14) | cytosol | 2.3.1.51 | B759_RS0110625 or B759_RS0112285 | -